Cardiolipin Biosynthesis CL(16:1(9Z)/18:2(9Z,12Z)/16:1(9Z)/22:6(4Z,7Z,10Z,13Z,16Z,19Z)) (SMP0069187, PW070200)

Organism: Mus musculus
Category: Metabolic

Summary:
Cardiolipin (CL) is an important component of the inner mitochondrial membrane where it constitutes about 20% of the total lipid composition. It is essential for the optimal function of numerous enzymes that are involved in mitochondrial energy metabolism (Wikipedia). Cardiolipin biosynthesis occurs mainly in the mitochondria, but there also exists an alternative synthesis route for CDP-diacylglycerol that takes place in the endoplasmic reticulum. This second route may supplement this pathway. All membrane-localized enzymes are coloured dark green in the image. First, dihydroxyacetone phosphate (or glycerone phosphate) from glycolysis is used by the cytosolic enzyme glycerol-3-phosphate dehydrogenase [NAD(+)] to synthesize sn-glycerol 3-phosphate. Second, the mitochondrial outer membrane enzyme glycerol-3-phosphate acyltransferase esterifies an acyl-group to the sn-1 position of sn-glycerol 3-phosphate to form 1-acyl-sn-glycerol 3-phosphate (lysophosphatidic acid or LPA). Third, the enzyme 1-acyl-sn-glycerol-3-phosphate acyltransferase converts LPA into phosphatidic acid (PA or 1,2-diacyl-sn-glycerol 3-phosphate) by esterifying an acyl-group to the sn-2 position of the glycerol backbone. PA is then transferred to the inner mitochondrial membrane to continue cardiolipin synthesis. Fourth, magnesium-dependent phosphatidate cytidylyltransferase catalyzes the conversion of PA into CDP-diacylglycerol. Fifth, CDP-diacylglycerol--glycerol-3-phosphate 3-phosphatidyltransferase synthesizes phosphatidylglycerophosphate (PGP). Sixth, phosphatidylglycerophosphatase and protein-tyrosine phosphatase dephosphorylates PGP to form phosphatidylglycerol (PG). Last, cardiolipin synthase catalyzes the synthesis of cardiolipin by transferring a phosphatidyl group from a second CDP-diacylglycerol to PG. It requires a divalent metal cation cofactor.

Steps:
1. NADH + Dihydroxyacetone phosphate + Hydrogen Ion => NAD + Glycerol 3-phosphate; enzyme: Glycerol-3-phosphate dehydrogenase [NAD(+)], cytoplasmic (Gpd1)
2. Palmitoleyl-CoA + Glycerol 3-phosphate => Coenzyme A + LPA(16:1(9Z)/0:0); enzyme: Glycerol-3-phosphate acyltransferase 1, mitochondrial (Gpam)
3. Linoleoyl-CoA + LPA(16:1(9Z)/0:0) => Coenzyme A + PA(16:1(9Z)/18:2(9Z,12Z)); enzyme: 1-acyl-sn-glycerol-3-phosphate acyltransferase epsilon (Agpat5)
4. Transport: PA(16:1(9Z)/18:2(9Z,12Z)) [Mitochondrial Outer Membrane] => PA(16:1(9Z)/18:2(9Z,12Z)) [Mitochondrial Inner Membrane]
5. PA(16:1(9Z)/18:2(9Z,12Z)) + Cytidine triphosphate => Pyrophosphate + CDP-DG(16:1(9Z)/18:2(9Z,12Z)); enzyme: Phosphatidate cytidylyltransferase 2 (Cds2); EC 2.7.7.41
6. CDP-DG(16:1(9Z)/18:2(9Z,12Z)) + Glycerol 3-phosphate => Cytidine monophosphate + PGP(16:1(9Z)/18:2(9Z,12Z)); enzyme: CDP-diacylglycerol--glycerol-3-phosphate 3-phosphatidyltransferase, mitochondrial (Pgs1); EC 2.7.8.5
7. Water + PGP(16:1(9Z)/18:2(9Z,12Z)) => PG(16:1(9Z)/18:2(9Z,12Z)) + Phosphate; enzyme: Phosphatidylglycerophosphatase and protein-tyrosine phosphatase 1 (Ptpmt1)
8. CDP-DG(16:1(9Z)/22:6(4Z,7Z,10Z,13Z,16Z,19Z)) + PG(16:1(9Z)/18:2(9Z,12Z)) => CL(16:1(9Z)/18:2(9Z,12Z)/16:1(9Z)/22:6(4Z,7Z,10Z,13Z,16Z,19Z)) + Cytidine monophosphate; enzyme: Cardiolipin synthase (CMP-forming) (Crls1)

Linked pathways:
Glycolysis via Dihydroxyacetone phosphate

Proteins:
Glycerol-3-phosphate acyltransferase 1, mitochondrial (Gpam, Q61586); Phosphatidylglycerophosphatase and protein-tyrosine phosphatase 1 (Ptpmt1, Q66GT5); CDP-diacylglycerol--glycerol-3-phosphate 3-phosphatidyltransferase, mitochondrial (Pgs1, Q8BHF7); Phosphatidate cytidylyltransferase 2 (Cds2, Q99L43); 1-acyl-sn-glycerol-3-phosphate acyltransferase epsilon (Agpat5, Q9D1E8); Cardiolipin synthase (CMP-forming) (Crls1, Q80ZM8); Glycerol-3-phosphate dehydrogenase [NAD(+)], cytoplasmic (Gpd1, P13707)

Metabolites:
CDP-DG(16:1(9Z)/18:2(9Z,12Z)); CDP-DG(16:1(9Z)/22:6(4Z,7Z,10Z,13Z,16Z,19Z)); CL(16:1(9Z)/18:2(9Z,12Z)/16:1(9Z)/22:6(4Z,7Z,10Z,13Z,16Z,19Z)); Coenzyme A; Cytidine monophosphate; Cytidine triphosphate; Dihydroxyacetone phosphate; Glycerol 3-phosphate; Hydrogen Ion; LPA(16:1(9Z)/0:0); Linoleoyl-CoA; NAD; NADH; PA(16:1(9Z)/18:2(9Z,12Z)); PG(16:1(9Z)/18:2(9Z,12Z)); PGP(16:1(9Z)/18:2(9Z,12Z)); Palmitoleyl-CoA; Phosphate; Pyrophosphate; Water